# Cardiolipin Biosynthesis CL(20:2(11Z,14Z)/20:5(5Z,8Z,11Z,14Z,17Z)/14:0/18:4(6Z,9Z,12Z,15Z)) (SMP0337428)

Organism: Mus musculus
Category: Metabolite Pathway / Metabolic

## Description
Cardiolipin (CL) is an important component of the inner mitochondrial membrane where it constitutes about 20% of the total lipid composition. It is essential for the optimal function of numerous enzymes that are involved in mitochondrial energy metabolism (Wikipedia). Cardiolipin biosynthesis occurs mainly in the mitochondria, but there also exists an alternative synthesis route for CDP-diacylglycerol that takes place in the endoplasmic reticulum. This second route may supplement this pathway. All membrane-localized enzymes are coloured dark green in the image. First, dihydroxyacetone phosphate (or glycerone phosphate) from glycolysis is used by the cytosolic enzyme glycerol-3-phosphate dehydrogenase [NAD(+)] to synthesize sn-glycerol 3-phosphate. Second, the mitochondrial outer membrane enzyme glycerol-3-phosphate acyltransferase esterifies an acyl-group to the sn-1 position of sn-glycerol 3-phosphate to form 1-acyl-sn-glycerol 3-phosphate (lysophosphatidic acid or LPA). Third, the enzyme 1-acyl-sn-glycerol-3-phosphate acyltransferase converts LPA into phosphatidic acid (PA or 1,2-diacyl-sn-glycerol 3-phosphate) by esterifying an acyl-group to the sn-2 position of the glycerol backbone. PA is then transferred to the inner mitochondrial membrane to continue cardiolipin synthesis. Fourth, magnesium-dependent phosphatidate cytidylyltransferase catalyzes the conversion of PA into CDP-diacylglycerol. Fifth, CDP-diacylglycerol--glycerol-3-phosphate 3-phosphatidyltransferase synthesizes phosphatidylglycerophosphate (PGP). Sixth, phosphatidylglycerophosphatase and protein-tyrosine phosphatase dephosphorylates PGP to form phosphatidylglycerol (PG). Last, cardiolipin synthase catalyzes the synthesis of cardiolipin by transferring a phosphatidyl group from a second CDP-diacylglycerol to PG. It requires a divalent metal cation cofactor.

## Reactions among these elements
1. Dihydroxyacetone phosphate + NADH => Glycerol 3-phosphate + NAD; catalyst: Glycerol-3-phosphate dehydrogenase [NAD(+)], cytoplasmic (Gpd1)
2. Eicosadienoyl-CoA + Glycerol 3-phosphate => Coenzyme A + LysoPA(20:2(11Z,14Z)/0:0); catalyst: Glycerol-3-phosphate acyltransferase (Gpam)
3. LysoPA(20:2(11Z,14Z)/0:0) + Eicosapentaenoyl-CoA => Coenzyme A + PA(20:2(11Z,14Z)/20:5(5Z,8Z,11Z,14Z,17Z)); catalyst: 1-Acyl-sn-glycerol-3-phosphate acyltransferase epsilon

## Proteins
Glycerol-3-phosphate dehydrogenase [NAD(+)], cytoplasmic (Gpd1, P13707); Glycerol-3-phosphate dehydrogenase [NAD(+)], cytoplasmic (Gpd1, Q5DTS5); 1-Acyl-sn-glycerol-3-phosphate acyltransferase epsilon (Agpat5, Q9D1E8); 1-acyl-sn-glycerol-3-phosphate acyltransferase epsilon (Agpat5, Q8CGN6); Phosphatidate cytidylyltransferase 2 (Cds2, Q99L43); Phosphatidate cytidylyltransferase 2 (Cds2, Q6NSU1); CDP-diacylglycerol--glycerol-3-phosphate 3-phosphatidyltransferase, mitochondrial (Pgs1, Q8BHF7); CDP-diacylglycerol--glycerol-3-phosphate 3-phosphatidyltransferase, mitochondrial (Pgs1, Q8R4R7); Phosphatidylglycerophosphatase and protein-tyrosine phosphatase 1 (Ptpmt1, Q66GT5); Phosphatidylglycerophosphatase and protein-tyrosine phosphatase 1 (Ptpmt1, Q9D622); Glycerol-3-phosphate acyltransferase; Cardiolipin synthase

## Genes in the diagram
Gpam, Crls1

## Metabolites
Coenzyme A; Cytidine monophosphate; Cytidine triphosphate; Dihydroxyacetone phosphate; Eicosadienoyl-CoA; Eicosapentaenoyl-CoA; Glycerol 3-phosphate; Hydrogen Ion; LysoPA(20:2(11Z,14Z)/0:0); NAD; NADH; PA(20:2(11Z,14Z)/20:5(5Z,8Z,11Z,14Z,17Z)); PG(16:0/16:0); Phosphate; Pyrophosphate; Water

## References
PMID 3027100, PMID 3755721, PMID 3015943, PMID 1721057, PMID 16682971, PMID 16141072